combine_halo_meta100_iJO1366_gap_fill_with_core_biomass_without_missing_genes (Halo-GEM): Tyrosine, Tryptophan, and Phenylalanine Metabolism
Organism: an organism that the file does not name
18 reactions and 16 genes.

1. Tyrosine transaminase, EC 2.6.1.1, 2.6.1.5, 2.6.1.57, 2.6.1.9
   2-oxoglutarate + L-tyrosine <-> L-glutamate + 3-(4-hydroxyphenyl)pyruvate  (cytosol)
   Genes: g3648

2. Phenylalanine transaminase, EC 2.6.1.1, 2.6.1.42, 2.6.1.5, 2.6.1.57, 2.6.1.58, 2.6.1.9
   2-oxoglutarate + L-phenylalanine <-> L-glutamate + 3-phenyl-2-oxopropanoate  (cytosol)
   Genes: g2635 or g3648

3. 3-deoxy-D-arabino-heptulosonate 7-phosphate synthetase, EC 2.5.1.54
   D-erythrose 4-phosphate + phosphoenolpyruvate + H2O -> 3-deoxy-D-arabino-heptulosonate 7-phosphate + phosphate  (cytosol)
   Genes: g0290 or g2486

4. 3-dehydroquinate synthase, EC 4.2.3.4
   3-deoxy-D-arabino-heptulosonate 7-phosphate -> 3-dehydroquinate + phosphate  (cytosol)
   Genes: g2683

5. Shikimate dehydrogenase, EC 1.1.1.25, 1.1.1.282
   3-dehydroshikimate + NADPH + H+ <-> NADP+ + shikimate  (cytosol)
   Genes: g2581

6. Shikimate kinase, EC 2.7.1.71
   ATP + shikimate -> ADP + H+ + shikimate 3-phosphate  (cytosol)
   Genes: g2682

7. 3-phosphoshikimate 1-carboxyvinyltransferase, EC 2.5.1.19
   phosphoenolpyruvate + shikimate 3-phosphate <-> 5-enolpyruvoyl-shikimate 3-phosphate + phosphate  (cytosol)
   Genes: g0038

8. Chorismate synthase, EC 4.2.3.5
   5-enolpyruvoyl-shikimate 3-phosphate -> chorismate + phosphate  (cytosol)
   Genes: g3142

9. Anthranilate synthase, EC 4.1.3.27
   chorismate + L-glutamine -> anthranilate + L-glutamate + H+ + pyruvate  (cytosol)
   Genes: g0266 and g3202

10. Anthranilate phosphoribosyltransferase, EC 2.4.2.18
   anthranilate + 5-phospho-alpha-D-ribose 1-diphosphate -> N-(5-phosphoribosyl)-anthranilate + diphosphate  (cytosol)
   Genes: g3202

11. Phosphoribosylanthranilate isomerase (irreversible), EC 5.3.1.24
   N-(5-phosphoribosyl)-anthranilate -> 1-(o-carboxyphenylamino)-1'-deoxyribulose 5'-phosphate  (cytosol)
   Genes: g3203 or g3635

12. Indole-3-glycerol-phosphate synthase, EC 4.1.1.48
   1-(o-carboxyphenylamino)-1'-deoxyribulose 5'-phosphate + H+ -> CO2 + (1S,2R)-1-C-(indol-3-yl)glycerol 3-phosphate + H2O  (cytosol)
   Genes: g3203

13. Tryptophan synthase (indoleglycerol phosphate), EC 4.2.1.20
   (1S,2R)-1-C-(indol-3-yl)glycerol 3-phosphate + L-serine -> D-glyceraldehyde 3-phosphate + L-tryptophan + H2O  (cytosol)
   Genes: g0783 and g0784

14. Tryptophan synthase (indoleglycerol phosphate), EC 4.1.2.8, 4.2.1.20
   (1S,2R)-1-C-(indol-3-yl)glycerol 3-phosphate -> D-glyceraldehyde 3-phosphate + indole  (cytosol)
   Genes: g0783 and g0784

15. Tryptophan synthase (indole), EC 4.2.1.122, 4.2.1.20
   indole + L-serine -> L-tryptophan + H2O  (cytosol)
   Genes: g0783 and g0784

16. Chorismate mutase, EC 5.4.99.5
   chorismate -> prephenate  (cytosol)
   Genes: g0039

17. Prephenate dehydratase, EC 4.2.1.51, 4.2.1.91
   prephenate + H+ -> CO2 + 3-phenyl-2-oxopropanoate + H2O  (cytosol)
   Genes: g0039

18. Prephenate dehydrogenase, EC 1.3.1.12
   NAD+ + prephenate -> CO2 + NADH + 3-(4-hydroxyphenyl)pyruvate  (cytosol)